Reactions with no subsystem in an organism or community that the file does not name
Subsystem of SRR9222511.asm1 (Gibbons-Lab/2021_microbiome_course_data), a genome-scale metabolic model of an organism or community that the file does not name. It holds 47 reactions and 34 genes.

reaction | equation | compartment | EC | gene rule | PMID
AALDH: Aryl alcohol dehydrogenase | NADH + Phenylacetaldehyde ⇌ NAD+ + Phenylethyl alcohol | cytosol | - | k141_2092_128 | -
ADSELR: Phosphoadenylyl selenate reductase  thioredoxin | 3'-Phosphoadenylylselenate + Reduced thioredoxin → 2 H+ + Adenosine 3',5'-bisphosphate + Selenite + Oxidized thioredoxin | cytosol | - | k141_2121_24 | -
AHMMPS2: Phosphomethylpyrimidine synthase | 5-amino-1-(5-phospho-D-ribosyl)imidazole + S-Adenosyl-L-methionine → 4-Amino-2-methyl-5-phosphomethylpyrimidine + Carbon monoxide + 5'-Deoxyadenosine + Formate + H+ + L-Methionine | cytosol | - | k141_1124_93 | -
AHMMPDPT: 4-amino-5-hydroxymethyl-2-methylpyrimidine 5-phosphotransferase (ATP) | 4-Amino-2-methyl-5-phosphomethylpyrimidine + ATP → 2-Methyl-4-amino-5-hydroxymethylpyrimidine diphosphate + ADP + H+ | cytosol | - | - | -
Growth: Biomass reaction | 0.000223 10-Formyltetrahydrofolate + 0.513689 L-Alanine + 0.000223 S-Adenosyl-L-methionine + 0.295792 L-Arginine + 0.241055 L-Asparagine + 0.241055 L-Aspartate + 54.1248 ATP + 0.005205 Calcium + 0.005205 Chloride + 0.000576 CoA + 0.0001 Co2+ + 0.133508 CTP + 0.000709 Copper + 0.09158 L-Cysteine + 0.026166 DATP + 0.027017 DCTP + 0.027017 DGTP + 0.026166 DTTP + 0.000223 FAD + 0.006715 Fe2+ + 0.007808 Iron (Fe3+) + 0.26316 L-Glutamine + 0.26316 L-Glutamate + 0.612638 Glycine + 0.215096 GTP + 48.6015 H2O + 0.094738 L-Histidine + 0.290529 L-Isoleucine + 0.195193 Potassium + 0.450531 L-Leucine + 0.343161 L-Lysine + 0.153686 L-Methionine + 0.008675 Magnesium + 0.000223 5,10-Methylenetetrahydrofolate + 0.000691 Manganese + 0.0001 Menaquinol 8 + 0.001831 NAD+ + 0.000447 NADP+ + 0.185265 L-Phenylalanine + 0.221055 L-Proline + 0.000223 Pyridoxal 5'-phosphate + 0.000223 Riboflavin C17H20N4O6 + 0.215792 L-Serine + 0.004338 Sulfate + 0.000223 5,6,7,8-Tetrahydrofolate + 0.000223 Thiamine diphosphate + 0.253687 L-Threonine + 0.056843 L-Tryptophan + 0.137896 L-Tyrosine + 0.1 Undecaprenyl-diphospho-N-acetylmuramoyl-(N-acetylglucosamine)-L-ala-D-glu-meso-2,6-diaminopimeloyl-D-ala-D-ala + 0.144104 UTP + 0.423162 L-Valine + 0.000341 Zinc → 53.95 ADP + 53.95 H+ + 53.9457 Phosphate + 0.773903 Diphosphate | cytosol | - | - | -
ANSN: Anthranilate synthase (NH3) | Chorismate + Ammonia → Anthranilate + H2O + Pyruvate | cytosol | - | k141_1030_29 and k141_1030_30 | -
ACLSa_1: Pyruvate acetaldehydetransferase (decarboxylating) | 2 H+ + Pyruvate + Thiamine diphosphate → 2-(alpha-Hydroxyethyl)thiamine diphosphate + CO2 | cytosol | - | k141_2549_85 | -
ACHBS2: 2-aceto-2-hydroxybutanoate synthase | 2-(alpha-Hydroxyethyl)thiamine diphosphate + 2-Oxobutanoate → (S)-2-Aceto-2-hydroxybutanoate + H+ + Thiamine diphosphate | cytosol | - | k141_2549_85 | -
PDC | 2-(alpha-Hydroxyethyl)thiamine diphosphate ⇌ Acetaldehyde + Thiamine diphosphate | cytosol | - | - | -
ACLSb_1: Acetolactate synthase | 2-(alpha-Hydroxyethyl)thiamine diphosphate + Pyruvate → (S)-2-Acetolactate + H+ + Thiamine diphosphate | cytosol | - | k141_2549_85 | -
ALAD_L2: L-alanine dehydrogenase | 2 H+ + NADH + Ammonia + Pyruvate → L-Alanine + H2O + NAD+ | cytosol | - | k141_610_131 | -
ASPO5_2: L-aspartate oxidase (deaminating; oxaloacetate) | L-Aspartate + H2O + O2 → Hydrogen peroxide + H+ + Ammonia + Oxaloacetate | cytosol | - | k141_610_7 | -
CTPS1_2: CTP synthase (NH3) | ATP + Ammonia + UTP → ADP + CTP + H+ + Phosphate | cytosol | - | k141_1377_42 | -
CYSLY3: Cysteine lyase (nadph) | L-Cysteine + H+ + NADPH → L-Alanine + Hydrogen sulfide + NADP+ | cytosol | - | k141_472_3 | -
DHPPDA_2: Diaminohydroxyphosphoribosylaminopyrimidine deaminase | 2 5 Diamino 6 hydroxy 4 5 phosphoribosylamino pyrimidine + H2O → 5-Amino-6-(5'-phosphoribosylamino)uracil + Ammonia | cytosol | - | k141_2022_15 | -
FGFT | N2-Formyl-N1-(5-phospho-D-ribosyl)glycinamide + 2 H+ + 5,6,7,8-Tetrahydrofolate → N1-(5-Phospho-D-ribosyl)glycinamide + H2O + 5,10-Methenyltetrahydrofolate | cytosol | - | k141_2022_80 or k141_610_106 | -
FLDR: Flavodoxin reductase (NADPH) | Flavodoxin (oxidized) - obsolete + H+ + NADPH → Flavodoxin (reduced) - obsolete + NADP+ | cytosol | 1.19.1.1 | k141_297_116 | -
FRDx: Fumarate reductase NADH | Fumarate + H+ + NADH → NAD+ + Succinate | cytosol | - | k141_355_4 | -
GALM: Aldose 1 epimerase | D-Galactose ⇌ Alpha D galactose | cytosol | - | k141_2670_57 | -
GALK2: Galactokinase | Alpha D galactose + ATP → ADP + Alpha-D-Galactose 1-phosphate + H+ | cytosol | - | k141_2670_55 | -
GLNS_1: Glutamine synthetase | ATP + L-Glutamate + Ammonia → ADP + L-Glutamine + Phosphate | cytosol | - | k141_2022_92 or k141_297_86 | -
GLUTRS_2: Glutamyl tRNA synthetase | ATP + L-Glutamate + TRNA (Glu) → AMP + L-Glutamyl-tRNA(Glu) + Diphosphate | cytosol | - | k141_297_7 | -
HISTDa_1: Histidinol dehydrogenase | L-Histidinol + NAD+ → 2 H+ + L-Histidinal + NADH | cytosol | - | k141_1124_52 or k141_1632_1 | -
HISTDb_1: Histidinal dehydrogenase | H2O + L-Histidinal + NAD+ → H+ + L-Histidine + NADH | cytosol | - | k141_1124_52 or k141_1632_1 | -
HMBS_1: Hydroxymethylbilane synthase | H2O + 4 Porphobilinogen → 4 H+ + Hydroxymethylbilane + 4 Ammonia | cytosol | - | - | -
MECDPDH3_syn: 2C-methyl-D-erythritol 2,4 cyclodiphosphate dehydratase (FRDX) | 2-C-methyl-D-erythritol 2,4-cyclodiphosphate + 2 Reduced ferredoxin + H+ → 2 Oxidized ferredoxin + 1-hydroxy-2-methyl-2-(E)-butenyl 4-diphosphate + H2O | cytosol | - | k141_1575_17 | -
NADHPO: NADH peroxidase | Hydrogen peroxide + H+ + NADH → 2 H2O + NAD+ | cytosol | 1.11.1.1 | k141_1377_83 or (k141_1494_234 and k141_1494_235) | -
NOX: NADH oxidase | H+ + NADH + O2 → Hydrogen peroxide + NAD+ | cytosol | 1.6.3.1, 1.6.3.3 | k141_1377_83 | -
NPHSa: Naphthoate synthase a | H+ + O-Succinylbenzoyl-CoA → 1,4-Dihydroxy-2-naphthoyl-CoA + H2O | cytosol | - | k141_2670_104 | -
NPHSb: Naphthoate synthase b | 1,4-Dihydroxy-2-naphthoyl-CoA + H2O → CoA + 1,4-Dihydroxy-2-naphthoate + H+ | cytosol | - | - | -
PDX5PSa: Pyrodoxine-5-phosphate synthase a | NAD+ + O-Phospho-4-hydroxy-L-threonine → 2-Amino-3-oxo-4-phosphonooxybutyrate + H+ + NADH | cytosol | - | k141_361_178 | -
PDX5PSb: Pyrodoxine-5-phosphate synthase b | 2-Amino-3-oxo-4-phosphonooxybutyrate + H+ → 3-Amino-2-oxopropyl phosphate + CO2 | cytosol | - | - | -
PDX5PSc: Pyrodoxine-5-phosphate synthase c | 3-Amino-2-oxopropyl phosphate + 1-deoxy-D-xylulose 5-phosphate ⇌ 2 H2O + H+ + Pyridoxine 5'-phosphate + Phosphate | cytosol | - | k141_2609_86 | -
PREN: Prenyl transferase | Farnesyl diphosphate + 4 Isopentenyl diphosphate → All-trans-Heptaprenyl diphosphate + 4 Diphosphate | cytosol | - | k141_1575_90 | -
TRPS3_1: Tryptophan synthase | C'-(3-Indolyl)-glycerol 3-phosphate → Glyceraldehyde 3-phosphate + Indole | cytosol | - | k141_1030_25 and k141_1030_31 | -
TRPS2_1: Tryptophan synthase | Indole + L-Serine ⇌ H2O + L-Tryptophan | cytosol | - | k141_1030_25 and k141_1030_31 | -
araphe3: Aromatic amino acid aminotransferase phenylalanine | Indolepyruvate + L-Phenylalanine ⇌ Phenylpyruvate + L-Tryptophan | cytosol | - | k141_2121_31 | -
araphe1: Aromatic amino acid aminotransferase phenylalanine | 4-Methyl-2-oxopentanoate + L-Phenylalanine ⇌ L-Leucine + Phenylpyruvate | cytosol | - | k141_2121_31 | -
aratry1: Aromatic amino acid aminotransferase tryptophan | 4-Methyl-2-oxopentanoate + L-Tryptophan ⇌ Indolepyruvate + L-Leucine | cytosol | - | k141_2121_31 | -
aratry2: Aromatic amino acid aminotransferase tryptophan | (S)-3-Methyl-2-oxopentanoate + L-Tryptophan ⇌ L-Isoleucine + Indolepyruvate | cytosol | - | k141_2121_31 | -
araphe2: Aromatic amino acid aminotransferase phenylalanine | (S)-3-Methyl-2-oxopentanoate + L-Phenylalanine ⇌ L-Isoleucine + Phenylpyruvate | cytosol | - | k141_2121_31 | -
aratyr2: Aromatic amino acid aminotransferase tyrosine | (S)-3-Methyl-2-oxopentanoate + L-Tyrosine ⇌ 3-(4-Hydroxyphenyl)pyruvate + L-Isoleucine | cytosol | - | k141_2121_31 | -
aratyr1: Aromatic amino acid aminotransferase tyrosine | 4-Methyl-2-oxopentanoate + L-Tyrosine ⇌ 3-(4-Hydroxyphenyl)pyruvate + L-Leucine | cytosol | - | k141_2121_31 | -
aratyr3: Aromatic amino acid aminotransferase tyrosine | Phenylpyruvate + L-Tyrosine ⇌ 3-(4-Hydroxyphenyl)pyruvate + L-Phenylalanine | cytosol | - | k141_2121_31 | -
aratyr4: Aromatic amino acid aminotransferase tyrosine | Indolepyruvate + L-Tyrosine ⇌ 3-(4-Hydroxyphenyl)pyruvate + L-Tryptophan | cytosol | - | k141_2121_31 | -
GOR1: Glycine oxidoreductase (NADH) | Glyoxylate + 2 H+ + NADH + Ammonia → Glycine + H2O + NAD+ | cytosol | - | k141_610_131 | -
GOX: Glycine oxidase | Glycine + H2O + O2 → Glyoxylate + Hydrogen peroxide + H+ + Ammonia | cytosol | - | k141_1791_2 | -

Genes: k141_2092_128, k141_2549_85, k141_2121_24, k141_1124_93, k141_610_131, k141_1030_29, k141_1030_30, k141_610_7, k141_1377_42, k141_472_3, k141_2022_15, k141_2022_80, k141_610_106, k141_297_116, k141_355_4, k141_2670_55, k141_2670_57, k141_2022_92, k141_297_86, k141_297_7, k141_1791_2, k141_1124_52, k141_1632_1, k141_1575_17, k141_1377_83, k141_1494_234, k141_1494_235, k141_2670_104, k141_361_178, k141_2609_86, k141_1575_90, k141_1030_25, k141_1030_31, k141_2121_31